Pathway: Homologous recombination - Leptospira interrogans serovar Linhai
KEGG pathway lis03440
Organism: Leptospira interrogans serovar Linhai (Prokaryotes > Bacteria > Spirochaetota > Leptospira)
Genes are placed on KEGG's reference pathway by orthology. The organism may not use every step.
Class: Genetic Information Processing > Replication and repair

Genes:
recJ (LIL_12564): single-stranded DNA exonuclease [K07462; EC 3.1.-.-]
ssb1 (LIL_10572): single-stranded DNA-binding protein [K03111]
ssb2 (LIL_12246): single-stranded DNA-binding protein [K03111]
recF (LIL_10004): recombination protein RecF [K03629]
recO (LIL_12237): recombinational DNA repair protein [K03584]
recR (LIL_13579): recombinational DNA repair protein [K06187]
recA (LIL_11869): recombinase A [K03553]
polA (LIL_10594): DNA polymerase I [K02335; EC 2.7.7.7]
ruvA (LIL_12481): Holliday junction DNA helicase RuvA [K03550]
ruvB (LIL_12902): Holliday junction DNA helicase B [K03551; EC 5.6.2.4]
ruvC (LIL_12978): putative Holliday junction endodeoxyribonuclease protein [K01159; EC 3.1.21.10]
recG (LIL_13250): ATP-dependent DNA helicase RecG [K03655; EC 5.6.2.4]
recB (LIL_12775): exodeoxyribonuclease V subunit beta [K03582; EC 3.1.11.5]
recC (LIL_12776): exodeoxyribonuclease V subunit gamma [K03583; EC 3.1.11.5]
recD (LIL_12774): exodeoxyribonuclease V subunit alpha [K03581; EC 3.1.11.5]
dnaE (LIL_10222): DNA polymerase III subunit alpha [K02337; EC 2.7.7.7]
dnaN (LIL_10003): DNA polymerase III subunit beta [K02338; EC 2.7.7.7]
dnaX (LIL_13577): DNA polymerase III subunit gamma [K02343; EC 2.7.7.7]
LIL_13600: DNA polymerase III gamma and tau subunits [K02343; EC 2.7.7.7]
holA (LIL_10014): DNA-directed DNA polymerase subunit delta [K02340; EC 2.7.7.7]
priA (LIL_11671): primosomal protein N [K04066; EC 5.6.2.4]
